Arginine and proline metabolism in Rhodospirillum centenum SW
Subsystem of KBase model GCF_000016185.1, a genome-scale metabolic model of Rhodospirillum centenum SW. It holds 20 reactions and 18 genes.
The model file names no subsystems; reactions are grouped by the subsystem or pathway that their identifiers have in BiGG, VMH, KEGG or MetaCyc, so a group may be only a fragment of its pathway.

1. Proline dehydrogenase, EC 1.5.99.8
   FAD + L-Proline <-> FADH2 + 1-Pyrroline-5-carboxylate  (cytosol)
   Genes: RC1_RS08540

2. L-Proline:NADP+ 5-oxidoreductase, EC 1.5.1.2
   NADP + L-Proline <-> NADPH + 2 H+ + 1-Pyrroline-5-carboxylate  (cytosol)
   Genes: RC1_RS09105
   KEGG R01251

3. L-Proline:NAD+ 5-oxidoreductase, EC 1.5.1.2
   NAD + L-Proline <-> NADH + 2 H+ + 1-Pyrroline-5-carboxylate  (cytosol)
   Genes: RC1_RS09105
   KEGG R01248

4. N2-Acetyl-L-ornithine:2-oxoglutarate aminotransferase, EC 2.6.1.11
   2-Oxoglutarate + N-Acetylornithine <-> L-Glutamate + 2-Acetamido-5-oxopentanoate  (cytosol)
   Genes: RC1_RS11870
   KEGG R02283

5. ATP:L-glutamate 5-phosphotransferase, EC 2.7.2.11
   ATP + L-Glutamate <-> ADP + L-Glutamyl 5-phosphate  (cytosol)
   Genes: RC1_RS02100
   KEGG R00239

6. L-glutamate-5-semialdehyde:NADP+ 5-oxidoreductase (phosphorylating), EC 1.2.1.41
   NADPH + H+ + L-Glutamyl 5-phosphate -> NADP + Phosphate + L-Glutamate5-semialdehyde  (cytosol)
   Genes: RC1_RS09175
   KEGG R03313

7. L-glutamate 5-semialdehyde dehydratase (spontaneous)
   L-Glutamate5-semialdehyde -> H2O + H+ + 1-Pyrroline-5-carboxylate  (cytosol)
   KEGG R03314

8. L-Ornithine:2-oxo-acid aminotransferase, EC 2.6.1.13
   2-Oxoglutarate + Ornithine <-> L-Glutamate + L-Glutamate5-semialdehyde  (cytosol)
   Genes: RC1_RS02625
   KEGG R00667

9. Acetyl-CoA:L-glutamate N-acetyltransferase, EC 2.3.1.1
   Acetyl-CoA + L-Glutamate -> CoA + H+ + N-Acetyl-L-glutamate  (cytosol)
   Genes: RC1_RS20405 and RC1_RS12785 and RC1_RS06265
   KEGG R00259

10. N2-Acetyl-L-ornithine:L-glutamate N-acetyltransferase, EC 2.3.1.35
   L-Glutamate + N-Acetylornithine <-> Ornithine + N-Acetyl-L-glutamate  (cytosol)
   Genes: RC1_RS12785
   KEGG R02282

11. L-ornithine carboxy-lyase (putrescine-forming), EC 4.1.1.17
   Ornithine + H+ -> CO2 + Putrescine  (cytosol)
   Genes: RC1_RS06485
   KEGG R00670

12. Carbamoyl-phosphate:L-ornithine carbamoyltransferase, EC 2.1.3.3
   Ornithine + Carbamoylphosphate -> Phosphate + H+ + Citrulline  (cytosol)
   Genes: RC1_RS11865
   KEGG R01398

13. ATP:N-acetyl-L-glutamate 5-phosphotransferase, EC 2.7.2.8
   ATP + N-Acetyl-L-glutamate <-> ADP + n-acetylglutamyl-phosphate  (cytosol)
   Genes: RC1_RS14335 and RC1_RS10975
   KEGG R02649

14. N-acetyl-L-glutamate-5-semialdehyde:NADP+ 5-oxidoreductase (phosphrylating), EC 1.2.1.38
   NADPH + H+ + n-acetylglutamyl-phosphate -> NADP + Phosphate + 2-Acetamido-5-oxopentanoate  (cytosol)
   Genes: RC1_RS06260
   KEGG R03443

15. L-Glutamate 5-semialdehyde:NAD+ oxidoreductase, EC 1.2.1.88, 1.5.1.12
   H2O + NAD + L-Glutamate5-semialdehyde -> NADH + L-Glutamate + 2 H+  (cytosol)
   Genes: RC1_RS08540
   KEGG R00245

16. L-arginine carboxy-lyase (agmatine-forming), EC 4.1.1.19
   L-Arginine + H+ -> CO2 + Agmatine  (cytosol)
   Genes: RC1_RS06485
   KEGG R00566

17. Agmatine iminohydrolase, EC 3.5.3.12
   H2O + Agmatine -> NH3 + N-Carbamoylputrescine  (cytosol)
   Genes: RC1_RS06960
   KEGG R01416

18. trans-4-Hydroxy-L-proline:(acceptor) oxidoreductase, EC 1.5.-.-
   FAD + trans-4-Hydroxy-L-proline <-> FADH2 + 3-Hydroxy-L-1-pyrroline-5-carboxylate  (cytosol)
   Genes: RC1_RS08540
   KEGG R03295

19. 4-Aminobutyraldehyde:NAD+ oxidoreductase, EC 1.2.1.3
   H2O + NADP + 4-Aminobutanal -> NADPH + 2 H+ + GABA  (cytosol)
   Genes: RC1_RS06940 and RC1_RS06490 and RC1_RS15500
   KEGG R01986

20. 4-aminobutanal:NAD+ 1-oxidoreductase, EC 1.2.1.-, 1.2.1.19, 1.2.1.3
   H2O + NAD + 4-Aminobutanal -> NADH + 2 H+ + GABA  (cytosol)
   Genes: RC1_RS06940 and RC1_RS06490 and RC1_RS15500
   KEGG R02549